Heme synthesis in Escherichia coli KTE10
Subsystem of AGORA2 Escherichia coli KTE10, a genome-scale metabolic model of Escherichia coli KTE10, version 2.01. It holds 9 reactions and 10 genes.

1. Ferrochelatase, Cytosol
   Fe2+ + Protoporphyrin -> 2 H+ + Protoheme  (cytosol)
   Genes: WCM_RS11945

2. Heme O synthase, EC 2.5.1.-
   Farnesyl diphosphate + H2O + Protoheme -> Heme O + Diphosphate  (cytosol)
   Genes: WCM_RS12175

3. glutamate-1-semialdehyde aminotransferase, EC 5.4.3.8
   L-Glutamate 1-semialdehyde <-> 5-Amino-4-oxopentanoate  (cytosol)
   Genes: WCM_RS13415

4. Porphobilinogen Synthase, EC 4.2.1.24
   2 5-Amino-4-oxopentanoate -> 2 H2O + H+ + Porphobilinogen  (cytosol)
   Genes: WCM_RS12440

5. Hydroxymethylbilane Synthase, EC 2.5.1.61, 4.3.1.8
   H2O + 4 Porphobilinogen -> Hydroxymethylbilane + 4 Ammonium  (cytosol)
   Genes: WCM_RS17530

6. Uroporphyrinogen-Iii Synthase, EC 4.2.1.75
   Hydroxymethylbilane -> H2O + Uroporphyrinogen III  (cytosol)
   Genes: WCM_RS17535 or (WP_001275859.1 or WCM_RS12590)

7. Uroporphyrinogen Decarboxylase (Uroporphyrinogen Iii), EC 4.1.1.37
   4 H+ + Uroporphyrinogen III -> 4 CO2 + Coproporphyrinogen III  (cytosol)
   Genes: WCM_RS16465

8. Coproporphyrinogen Oxidase (O2 Required), EC 1.3.3.3
   Coproporphyrinogen III + 2 H+ + O2 -> 2 CO2 + 2 H2O + Protoporphyrinogen IX  (cytosol)
   Genes: WCM_RS01345

9. uroporphyrinogen decarboxylase (uroporphyrinogen I), EC 4.1.1.37
   UroporphyrinogenI + 4 H+ -> 4 CO2 + Coproporphyrinogen I  (cytosol)
   Genes: WCM_RS16465

Genes: WCM_RS01345, WCM_RS11945, WCM_RS13415, WCM_RS12175, WCM_RS17530, WCM_RS12440, WCM_RS17535, WP_001275859.1, WCM_RS12590, WCM_RS16465